Pathway: Viral life cycle - HIV-1 - Streptococcus pyogenes MGAS2096 (serotype M12)
KEGG pathway spj03250
Organism: Streptococcus pyogenes MGAS2096 (serotype M12) (Prokaryotes > Bacteria > Bacilli > Streptococcus)
The steps and any description are KEGG's general ones. This genome's genes are matched to them by orthology.
Class: Genetic Information Processing > Information processing in viruses

## Genes
MGAS2096_Spy0391: Peptidyl-prolyl cis-trans isomerase [K03767; EC 5.2.1.8]
